2702.506 (emmamglass/bacterialvaginosis_interactions): Glycine, serine and threonine metabolism
Organism: Gardnerella vaginalis
12 reactions and 12 genes.
The model file names no subsystems; reactions are grouped by the subsystem or pathway that their identifiers have in BiGG, VMH, KEGG or MetaCyc, so a group may be only a fragment of its pathway.
Gene identifiers with a prefix, such as blo:BL0493, appear to be sequence matches in KEGG and can belong to other species.

1. Aspartate Kinase (rxn27724_c), EC 2.7.2.4
   ATP + L-Aspartate <=> 4-Phospho-L-aspartate + ADP  (cytosol)
   Genes: blo:BL0493 or gvg:HMPREF0421_20042

2. Aspartate-Semialdehyde Dehydrogenase (rxn33374_c), EC 1.2.1.11
   NADPH + H+ + 4-Phospho-L-aspartate <=> L-Aspartate4-semialdehyde + NADP + Phosphate  (cytosol)
   Genes: kci:CKCE_0405 or gvg:HMPREF0421_20040

3. Homoserine Dehydrogenase (rxn27933_c), EC 1.1.1.3
   NAD + L-Homoserine <=> NADH + H+ + L-Aspartate4-semialdehyde  (cytosol)
   Genes: gvg:HMPREF0421_20315

4. Homoserine Dehydrogenase (rxn27932_c), EC 1.1.1.3
   NADP + L-Homoserine <=> NADPH + H+ + L-Aspartate4-semialdehyde  (cytosol)
   Genes: gvg:HMPREF0421_20315

5. Creatine amidinohydrolase (rxn01142_c), EC 3.5.3.3
   Creatine + H2O => Urea + Sarcosine  (cytosol)
   Genes: bph:Bphy_6284

6. L-O-Phosphoserine phosphohydrolase (rxn30983_c), EC 3.1.3.3
   phosphoserine + H2O => Phosphate + L-Serine  (cytosol)
   Genes: gvg:HMPREF0421_20795

7. L-Serine Ammonia-Lyase (rxn32961_c), EC 4.2.1.13, 4.3.1.17, 4.3.1.19
   L-Serine => NH3 + Pyruvate  (cytosol)
   Genes: gvg:HMPREF0421_20456

8. 5,10-Methylenetetrahydrofolate:glycine hydroxymethyltransferase (rxn00692_c), EC 2.1.2.1
   5-10-Methylenetetrahydrofolate + H2O + Glycine <=> L-Serine + Tetrahydrofolate  (cytosol)

9. L-Serine Hydro-Lyase [Adding 1-C-(Indol-3-Yl)Glycerol 3-Phosphate; L-Tryptophan And Glyceraldehyde-3-Phosphate-Forming] (rxn01964_c), EC 4.2.1.20
   L-Serine + Indoleglycerol phosphate <=> L-Tryptophan + H2O + Glyceraldehyde3-phosphate  (cytosol)

10. ATP:L-homoserine O-phosphotransferase (rxn38153_c), EC 2.7.1.39
   L-Homoserine + ATP => ADP + H+ + O-Phospho-L-homoserine  (cytosol)
   Genes: gvg:HMPREF0421_20316 or gvg:HMPREF0421_20507

11. O-Phospho-L-homoserine phospho-lyase (adding water) (rxn31088_c), EC 4.2.3.1, 4.2.99.2
   O-Phospho-L-homoserine + H2O => L-Threonine + Phosphate  (cytosol)
   Genes: gvh:HMPREF9231_0704

12. R09800 (rxn16641_c), EC 3.5.4.44
   Ectoine + H2O <=> (2S)-2-acetamido-4-aminobutanoate  (cytosol)
   Genes: rsq:Rsph17025_3177

Genes: blo:BL0493, gvg:HMPREF0421_20042, bph:Bphy_6284, kci:CKCE_0405, gvg:HMPREF0421_20040, gvh:HMPREF9231_0704, gvg:HMPREF0421_20795, gvg:HMPREF0421_20316, gvg:HMPREF0421_20507, gvg:HMPREF0421_20315, gvg:HMPREF0421_20456, rsq:Rsph17025_3177